Cyanoamino acid metabolism in Pseudomonas putida (strain BIRD-1)
Subsystem of Path2Models BMID000000142402, a genome-scale metabolic model of Pseudomonas putida (strain BIRD-1). It holds 10 reactions and 11 genes.
The model assigns no subsystems; reactions are grouped by the KEGG pathway of their KEGG reaction, so a group may be only a fragment of its pathway. Arrows are two-way because the pipeline did not curate directions.

- (6R)-5,10-methylenetetrahydrofolate + H2O + glycine <-> L-serine + (6S)-5,6,7,8-tetrahydrofolate in the intracellular. 5,10-Methylenetetrahydrofolate:glycine hydroxymethyltransferase (EC 2.1.2.1), encoded by PPUBIRD1_0353 or PPUBIRD1_0711 or PPUBIRD1_1036 or PPUBIRD1_4989.
- H2O + gamma-Glutamyl-beta-cyanoalanine <-> H(+) + 3-cyano-L-alaninate + L-glutamate in the intracellular. (5-Glutamyl)-peptide:amino-acid 5-glutamyltransferase (EC 2.3.2.2), encoded by PPUBIRD1_2258 or PPUBIRD1_4355.
- H2O + gamma-glutamyl-beta-aminopropiononitrile <-> β-aminopropionitrile + L-glutamate in the intracellular. gamma-Glutamyl-beta-aminopropiononitrile amidohydrolase (EC 2.3.2.2), encoded by PPUBIRD1_2258 or PPUBIRD1_4355.
- H2O + linamarin <-> beta-D-glucose + 2-hydroxy-2-methylpropanenitrile in the intracellular. RXN-5341.c (EC 3.2.1.21), encoded by PPUBIRD1_4156.
- beta-D-glucose + (2R)-2-hydroxy-2-methylbutanenitrile <-> lotaustralin + H2O in the intracellular. RXN-9674.c (EC 3.2.1.21), encoded by PPUBIRD1_4156.
- H2O + dhurrin <-> beta-D-glucose + (S)-4-hydroxymandelonitrile in the intracellular. RXN-9588.c (EC 3.2.1.-, 3.2.1.21), encoded by PPUBIRD1_4156.
- H2O + (R)-amygdalin <-> (R)-prunasin + D-glucopyranose in the intracellular. amygdalin beta-glucosidase (EC 3.2.1.117, 3.2.1.21), encoded by PPUBIRD1_4156.
- H2O + (R)-prunasin <-> mandelonitrile + D-glucopyranose in the intracellular. (R)-Prunasin beta-D-glucohydrolase (EC 3.2.1.118, 3.2.1.21), encoded by PPUBIRD1_4156.
- NH4(+) + L-aspartate(1-) <-> L-asparagine zwitterion + H2O in the intracellular. L-Asparagine amidohydrolase (EC 3.5.1.1, 3.5.1.38, 3.5.5.4), encoded by PPUBIRD1_0534 or PPUBIRD1_1205 or PPUBIRD1_3225 or PPUBIRD1_3863.
- H(+) + diphosphate(3-) + AMP + L-asparagine zwitterion <-> NH4(+) + ATP + L-aspartate(1-) in the intracellular. L-aspartate:ammonia ligase (AMP-forming) (EC 6.3.1.1, 6.3.5.4), encoded by PPUBIRD1_0534 or PPUBIRD1_1205 or PPUBIRD1_3225 or PPUBIRD1_3863.